Nucleotide Salvage Pathway in Escherichia coli str. K-12 substr. MG1655
Subsystem of model_glucose_xylose (bioasp/seed2lp), a genome-scale metabolic model of Escherichia coli str. K-12 substr. MG1655. It holds 139 reactions and 77 genes.
The model file names no subsystems; reactions are grouped by the subsystem or pathway that their identifiers have in BiGG, VMH, KEGG or MetaCyc, so a group may be only a fragment of its pathway.

1. 2',3'-cyclic-nucleotide phosphodiesterase (UMP) (periplasm), EC 3.1.4.16
   2',3'-Cyclic UMP + H2O → 3 UMP + H+  (periplasm)
   Genes: cpdB [b4213]

2. 3'-nucleotidase (UMP) (periplasm), EC 3.1.3.6
   3 UMP + H2O → Phosphate + Uridine  (periplasm)
   Genes: cpdB [b4213]

3. 2',3'-cyclic-nucleotide phosphodiesterase (CMP) (periplasm), EC 3.1.4.16
   2',3'-Cyclic CMP + H2O → 3 CMP + H+  (periplasm)
   Genes: cpdB [b4213]

4. 3'-nucleotidase (CMP) (periplasm), EC 3.1.3.6
   3 CMP + H2O → Cytidine + Phosphate  (periplasm)
   Genes: cpdB [b4213]

5. 2',3'-cyclic-nucleotide phosphodiesterase (AMP) (periplasm), EC 3.1.4.16
   2',3'-Cyclic AMP + H2O → 3 AMP + H+  (periplasm)
   Genes: cpdB [b4213]

6. 3'-nucleotidase (AMP) (periplasm), EC 3.1.3.6
   3 AMP + H2O → Adenosine + Phosphate  (periplasm)
   Genes: cpdB [b4213]

7. 2',3'-cyclic-nucleotide phosphodiesterase (GMP) (periplasm), EC 3.1.4.16
   2',3'-Cyclic GMP + H2O → Guanosine 3 phosphate + H+  (periplasm)
   Genes: cpdB [b4213]

8. 3'-nucleotidase (GMP) (periplasm), EC 3.1.3.6
   Guanosine 3 phosphate + H2O → Guanosine + Phosphate  (periplasm)
   Genes: cpdB [b4213]

9. Adenylate kinase, EC 2.7.4.3
   AMP + ATP ⇌ 2 ADP  (cytosol)
   Genes: adk [b0474]

10. Adentylate kinase (GTP), EC 2.7.4.10, 2.7.4.4
   AMP + GTP ⇌ ADP + GDP  (cytosol)
   Genes: adk [b0474]

11. Adenylate cyclase, EC 4.6.1.1
   ATP → CAMP + Diphosphate  (cytosol)
   Genes: cyaA [b3806]

12. 3',5'-cyclic-nucleotide phosphodiesterase, EC 3.1.4.53, 3.1.4.17
   CAMP + H2O → AMP + H+  (cytosol)
   Genes: dosP [b1489]

13. ADPribose diphosphatase, EC 3.6.1.13
   ADPribose + H2O → AMP + 2 H+ + Alpha-D-Ribose 5-phosphate  (cytosol)
   Genes: nudE [b3397] or nudF [b3034]

14. AMP nucleosidase, EC 3.2.2.4
   AMP + H2O → Adenine + Alpha-D-Ribose 5-phosphate  (cytosol)
   Genes: amn [b1982]

15. Adenine deaminase, EC 3.5.4.2
   Adenine + H2O + H+ → Hypoxanthine + Ammonium  (cytosol)
   Genes: adeD [b3665]

16. Hypoxanthine dehydrogenase, EC 1.17.1.4
   H2O + Hypoxanthine + NAD+ → H+ + NADH + Xanthine  (cytosol)
   Genes: xdhA [b2866] and xdhB [b2867] and xdhC [b2868]

17. Purine-nucleoside phosphorylase (Xanthosine), EC 2.4.2.1, 2.4.2.-
   Phosphate + Xanthosine ⇌ Alpha-D-Ribose 1-phosphate + Xanthine  (cytosol)
   Genes: xapA [b2407]

18. Pyrimidine-nucleoside phosphorylase (uracil), EC 2.4.2.3, 2.4.2.2
   Phosphate + Uridine ⇌ Alpha-D-Ribose 1-phosphate + Uracil  (cytosol)
   Genes: udp [b3831]

19. Purine-nucleoside phosphorylase (Adenosine), EC 2.4.2.1
   Adenosine + Phosphate ⇌ Adenine + Alpha-D-Ribose 1-phosphate  (cytosol)
   Genes: deoD [b4384]

20. Adenine phosphoribosyltransferase, EC 2.4.2.8, 2.4.2.7
   Adenine + 5-Phospho-alpha-D-ribose 1-diphosphate → AMP + Diphosphate  (cytosol)
   Genes: apt [b0469]

21. Purine-nucleoside phosphorylase (Deoxyadenosine), EC 2.4.2.1
   Deoxyadenosine + Phosphate ⇌ 2-Deoxy-D-ribose 1-phosphate + Adenine  (cytosol)
   Genes: deoD [b4384]

22. Deoxyuridine phosphorylase, EC 2.4.2.3, 2.4.2.1, 2.4.2.4, 2.4.2.2
   Deoxyuridine + Phosphate ⇌ 2-Deoxy-D-ribose 1-phosphate + Uracil  (cytosol)
   Genes: deoA [b4382] or deoD [b4384]

23. Purine-nucleoside phosphorylase (Deoxyguanosine), EC 2.4.2.1, 2.4.2.4
   Deoxyguanosine + Phosphate ⇌ 2-Deoxy-D-ribose 1-phosphate + Guanine  (cytosol)
   Genes: xapA [b2407] or deoD [b4384]

24. Purine-nucleoside phosphorylase (Deoxyinosine), EC 2.4.2.1, 2.4.2.4
   Deoxyinosine + Phosphate ⇌ 2-Deoxy-D-ribose 1-phosphate + Hypoxanthine  (cytosol)
   Genes: xapA [b2407] or deoD [b4384]

25. Thymidine phosphorylase, EC 2.4.2.4, 2.4.2.2
   Phosphate + Thymidine ⇌ 2-Deoxy-D-ribose 1-phosphate + Thymine  (cytosol)
   Genes: deoA [b4382]

26. Hypoxanthine phosphoribosyltransferase (Hypoxanthine), EC 2.4.2.8
   Hypoxanthine + 5-Phospho-alpha-D-ribose 1-diphosphate → IMP + Diphosphate  (cytosol)
   Genes: gpt [b0238] or hpt [b0125]

27. 5'-nucleotidase (IMP), EC 3.1.3.5, 3.1.3.99
   H2O + IMP → Inosine + Phosphate  (cytosol)
   Genes: umpG [b2744]

28. Inosine hydrolase, EC 3.2.2.8, 3.2.2.2, 3.2.2.1
   H2O + Inosine → Hypoxanthine + D-Ribose  (cytosol)
   Genes: rihC [b0030]

29. Purine-nucleoside phosphorylase (Inosine), EC 2.4.2.15, 2.4.2.1
   Inosine + Phosphate ⇌ Hypoxanthine + Alpha-D-Ribose 1-phosphate  (cytosol)
   Genes: xapA [b2407] or deoD [b4384]

30. Purine-nucleoside phosphorylase (Guanosine), EC 2.4.2.15, 2.4.2.1
   Guanosine + Phosphate ⇌ Guanine + Alpha-D-Ribose 1-phosphate  (cytosol)
   Genes: xapA [b2407] or deoD [b4384]

31. Guanine deaminase, EC 3.5.4.3
   Guanine + H2O + H+ → Ammonium + Xanthine  (cytosol)
   Genes: guaD [b2883]

32. Xanthine dehydrogenase, EC 1.17.1.4
   H2O + NAD+ + Xanthine → H+ + NADH + Urate  (cytosol)
   Genes: xdhA [b2866] and xdhB [b2867] and xdhC [b2868]

33. Xanthine phosphoribosyltransferase, EC 2.4.2.8, 2.4.2.22
   5-Phospho-alpha-D-ribose 1-diphosphate + Xanthine → Diphosphate + Xanthosine 5'-phosphate  (cytosol)
   Genes: gpt [b0238]

34. 5'-nucleotidase (XMP), EC 3.1.3.5
   H2O + Xanthosine 5'-phosphate → Phosphate + Xanthosine  (cytosol)
   Genes: umpG [b2744]

35. Xanthosine hydrolase, EC 3.2.2.1
   H2O + Xanthosine → D-Ribose + Xanthine  (cytosol)
   Genes: rihC [b0030]

36. Guanine phosphoribosyltransferase, EC 2.4.2.8, 2.4.2.7, 2.4.2.22
   Guanine + 5-Phospho-alpha-D-ribose 1-diphosphate → GMP + Diphosphate  (cytosol)
   Genes: gpt [b0238] or hpt [b0125]

37. Guanylate kinase (GMP:ATP), EC 2.7.4.8
   ATP + GMP ⇌ ADP + GDP  (cytosol)
   Genes: gmk [b3648]

38. 5'-nucleotidase (GMP), EC 3.1.3.5
   GMP + H2O → Guanosine + Phosphate  (cytosol)
   Genes: umpG [b2744]

39. Guanosine kinase, EC 2.7.1.73
   ATP + Guanosine → ADP + GMP + H+  (cytosol)
   Genes: gsk [b0477]

40. Insosine kinase, EC 2.7.1.73
   ATP + Inosine → ADP + H+ + IMP  (cytosol)
   Genes: gsk [b0477]

41. Dihydrouracil dehydrogenase (NAD), EC 1.3.1.1
   5,6-dihydrouracil + NAD+ ⇌ H+ + NADH + Uracil  (cytosol)
   Genes: preA [b2147] and preT [b2146]

42. Pyrimidine oxygenase
   H+ + NADH + O2 + Uracil → NAD+ + Ureidoacrylate peracid  (cytosol)
   Genes: rutA [b1012] and rutF [b1007]

43. Peroxyureidoacrylate hydrolase, EC 3.5.1.110
   H2O + Ureidoacrylate peracid → Carbamate + H+ + Peroxyaminoacrylate  (cytosol)
   Genes: rutB [b1011]

44. Carbamate deaminase, EC 4.2.1.104, 3.5.1.110
   Carbamate + 2 H+ → CO2 + Ammonium  (cytosol)
   Genes: none (spontaneous)

45. Peroxyaminoacrylate reductase
   NADH + Peroxyaminoacrylate → 3-Aminoacrylate + H2O + NAD+  (cytosol)
   Genes: rutC [b1010]

46. 3-aminoacrylate hydrolase, EC 3.5.1.-
   3-Aminoacrylate + H2O + H+ → Malonate semialdehyde + Ammonium  (cytosol)
   Genes: rutD [b1009]

47. Malonic semialdehyde reductase, EC 1.1.1.298, 1.1.1.-
   H+ + Malonate semialdehyde + NADPH → 3-Hydroxypropanoate + NADP+  (cytosol)
   Genes: rutE [b1008] or ydfG [b1539]

48. Uracil phosphoribosyltransferase, EC 2.4.2.9
   5-Phospho-alpha-D-ribose 1-diphosphate + Uracil → Diphosphate + UMP  (cytosol)
   Genes: upp [b2498]

49. 5'-nucleotidase (UMP), EC 3.1.3.5
   H2O + UMP → Phosphate + Uridine  (cytosol)
   Genes: umpG [b2744] or yjjG [b4374]

50. Uridine kinase (GTP:Uridine), EC 2.7.1.48
   GTP + Uridine → GDP + H+ + UMP  (cytosol)
   Genes: udk [b2066]

51. UMP kinase, EC 2.7.4.4, 2.7.4.22, 2.7.4.14
   ATP + UMP ⇌ ADP + UDP  (cytosol)
   Genes: cmk [b0910] or pyrH [b0171]

52. Ap4A synthetase, EC 2.7.7
   2 ATP + H+ → P1,P4-Bis(5'-adenosyl) tetraphosphate + Diphosphate  (cytosol)
   Genes: lysU [b4129]

53. Ap4A hydrolase, EC 3.6.1.41
   P1,P4-Bis(5'-adenosyl) tetraphosphate + H2O → 2 ADP + 2 H+  (cytosol)
   Genes: apaH [b0049]

54. Ap5A hydrolase, EC 3.6.1.61
   P1,P5-Bis(5'-adenosyl) pentaphosphate + H2O → ADP + ATP + 2 H+  (cytosol)
   Genes: apaH [b0049]

55. ATP amine hydrolysis (spontaneous), EC 3.5.4.17, 3.5.4.18
   ATP + H2O + H+ → ITP + Ammonium  (cytosol)
   Genes: none (spontaneous)

56. Adentylate kinase (ITP)
   AMP + ITP ⇌ ADP + IDP  (cytosol)
   Genes: adk [b0474]

57. Nucleoside-triphosphatase (ITP), EC 3.6.1.5
   H2O + ITP → H+ + IDP + Phosphate  (cytosol)
   Genes: rsgA [b4161] or yjjX [b4394]

58. Nucleoside triphosphate pyrophosphorylase (itp), EC 3.6.1.8, 3.6.1.-, 3.6.1.9
   H2O + ITP → H+ + IMP + Diphosphate  (cytosol)
   Genes: rdgB [b2954]

59. CMP nucleosidase, EC 3.2.2.10
   CMP + H2O → Cytosine + Alpha-D-Ribose 5-phosphate  (cytosol)

60. Cytosine deaminase, EC 3.5.4.1
   Cytosine + H2O + H+ → Ammonium + Uracil  (cytosol)
   Genes: codA [b0337]

61. Cytidylate kinase (CMP), EC 2.7.4.25, 2.7.4.14
   ATP + CMP ⇌ ADP + CDP  (cytosol)
   Genes: cmk [b0910]

62. Nucleoside-diphosphate kinase (ATP:CDP), EC 2.7.4.6
   ATP + CDP ⇌ ADP + CTP  (cytosol)
   Genes: ndk [b2518] or adk [b0474]

63. Nucleoside-triphosphatase (CTP), EC 3.6.1.5, 3.6.1.15
   CTP + H2O → CDP + H+ + Phosphate  (cytosol)
   Genes: rsgA [b4161]

64. Ribonucleoside-diphosphate reductase (CDP), EC 1.17.4.1
   CDP + Reduced thioredoxin → DCDP + H2O + Oxidized thioredoxin  (cytosol)
   Genes: (nrdA [b2234] and nrdB [b2235] and trxA [b3781]) or (nrdA [b2234] and nrdB [b2235] and trxC [b2582])

65. Cytidylate kinase (dCMP), EC 2.7.4.13, 2.7.4.14, 2.7.4.25
   ATP + DCMP ⇌ ADP + DCDP  (cytosol)
   Genes: cmk [b0910]

66. Nucleoside-diphosphate kinase (ATP:dCDP), EC 2.7.4.6
   ATP + DCDP ⇌ ADP + DCTP  (cytosol)
   Genes: adk [b0474] or ndk [b2518]

67. DCTP deaminase, EC 3.5.4.13
   DCTP + H2O + H+ → DUTP + Ammonium  (cytosol)
   Genes: dcd [b2065]

68. DUTP diphosphatase, EC 3.6.1.-, 3.6.1.23, 3.6.1.9
   DUTP + H2O → DUMP + H+ + Diphosphate  (cytosol)
   Genes: dut [b3640] or nudI [b2251]

69. 5'-nucleotidase (dUMP), EC 3.1.3.5, 3.1.3.89
   DUMP + H2O → Deoxyuridine + Phosphate  (cytosol)
   Genes: yfbR [b2291] or umpG [b2744] or yjjG [b4374]

70. Deoxyuridine kinase (ATP:Deoxyuridine), EC 2.7.1.145, 2.7.1.21
   ATP + Deoxyuridine → ADP + DUMP + H+  (cytosol)
   Genes: tdk [b1238]

71. Thymidylate synthase, EC 2.1.1.45
   DUMP + 5,10-Methylenetetrahydrofolate → 7,8-Dihydrofolate + DTMP  (cytosol)
   Genes: thyA [b2827]

72. DTMP kinase, EC 2.7.4.13, 2.7.4.12, 2.7.4.9
   ATP + DTMP ⇌ ADP + DTDP  (cytosol)
   Genes: tmk [b1098]

73. Nucleoside-diphosphate kinase (ATP:dTDP), EC 2.7.4.6
   ATP + DTDP ⇌ ADP + DTTP  (cytosol)
   Genes: adk [b0474] or ndk [b2518]

74. Nucleoside triphosphate pyrophosphorylase (dttp), EC 3.6.1.19, 3.6.1.9
   DTTP + H2O → DTMP + H+ + Diphosphate  (cytosol)
   Genes: mazG [b2781] or nudI [b2251]

75. 5'-nucleotidase (dTMP), EC 3.1.3.35, 3.1.3.89, 3.1.3.5
   DTMP + H2O → Phosphate + Thymidine  (cytosol)
   Genes: yfbR [b2291] or umpG [b2744] or yjjG [b4374]

76. Thymidine kinase (ATP:thymidine), EC 2.7.1.145, 2.7.1.21
   ATP + Thymidine → ADP + DTMP + H+  (cytosol)
   Genes: tdk [b1238]

77. Nucleoside-diphosphate kinase (ATP:dUDP), EC 2.7.4.6
   ATP + DUDP ⇌ ADP + DUTP  (cytosol)
   Genes: ndk [b2518] or adk [b0474]

78. Nucleoside triphosphate pyrophosphorylase (dctp), EC 3.6.1.9, 3.6.1.12, 3.6.1.65
   DCTP + H2O → DCMP + H+ + Diphosphate  (cytosol)
   Genes: mazG [b2781] or nudI [b2251] or nudG [b1759]

79. 5'-nucleotidase (dCMP), EC 3.1.3.5, 3.1.3.89
   DCMP + H2O → Deoxycytidine + Phosphate  (cytosol)
   Genes: umpG [b2744] or yfbR [b2291]

80. Deoxycytidine deaminase, EC 3.5.4.5
   Deoxycytidine + H2O + H+ → Deoxyuridine + Ammonium  (cytosol)
   Genes: cdd [b2143]

81. Ribonucleoside-diphosphate reductase (CDP) (glutaredoxin)
   CDP + Glutaredoxin (reduced) → DCDP + Glutaredoxin (oxidized) + H2O  (cytosol)
   Genes: (grxA [b0849] and nrdE [b2675] and nrdF [b2676]) or (grxC [b3610] and nrdE [b2675] and nrdF [b2676]) or (grxD [b1654] and nrdE [b2675] and nrdF [b2676]) or (grxB [b1064] and nrdE [b2675] and nrdF [b2676])

82. Nucleoside triphosphate pyrophosphorylase (ctp), EC 3.6.1.8, 3.6.1.9, 3.6.1.65
   CTP + H2O → CMP + H+ + Diphosphate  (cytosol)
   Genes: nudG [b1759] or mazG [b2781]

83. Ribonucleoside-triphosphate reductase (CTP) (flavodoxin)
   CTP + 2 Flavodoxin reduced + 2 H+ → DCTP + 2 Flavodoxin semi oxidized + H2O  (cytosol)
   Genes: (fldA [b0684] and fpr [b3924] and nrdD [b4238] and nrdG [b4237]) or (fldB [b2895] and fpr [b3924] and nrdD [b4238] and nrdG [b4237]) or (fldA [b0684] and nrdD [b4238]) or (fldB [b2895] and nrdD [b4238])

84. GTP amine hydrolysis (spontaneous)
   GTP + H2O + H+ → Ammonium + XTP  (cytosol)
   Genes: none (spontaneous)

85. Nucleoside-triphosphatase (XTP), EC 3.6.1
   H2O + XTP → H+ + Phosphate + XDP  (cytosol)
   Genes: yjjX [b4394]

86. Nucleoside triphosphate pyrophosphorylase (xtp), EC 3.6.1.66, 3.6.1.-
   H2O + XTP → H+ + Diphosphate + Xanthosine 5'-phosphate  (cytosol)
   Genes: rdgB [b2954]

87. Guanylate cyclase, EC 4.6.1.2, 4.6.1.1
   GTP → 3',5'-Cyclic GMP + Diphosphate  (cytosol)

88. 3',5'-cyclic-nucleotide phosphodiesterase, EC 3.1.4.35, 3.1.4.17
   3',5'-Cyclic GMP + H2O → GMP + H+  (cytosol)
   Genes: dosP [b1489]

89. Gp4G hydrolase
   P1,P4-Bis(5'-guanosyl) tetraphosphate + H2O → 2 GDP + 2 H+  (cytosol)
   Genes: apaH [b0049]

90. Nicotinate-nucleotide adenylyltransferase, EC 2.7.7.18, 2.7.7.1
   ATP + H+ + Nicotinate D-ribonucleotide ⇌ Deamino-NAD+ + Diphosphate  (cytosol)
   Genes: nadD [b0639]

91. Nucleoside-diphosphate kinase (ATP:GDP), EC 2.7.4.6
   ATP + GDP ⇌ ADP + GTP  (cytosol)
   Genes: adk [b0474] or ndk [b2518]

92. Nucleoside-diphosphate kinase (ATP:UDP), EC 2.7.4.6
   ATP + UDP ⇌ ADP + UTP  (cytosol)
   Genes: adk [b0474] or ndk [b2518]

93. Nucleoside triphosphate pyrophosphorylase (utp), EC 3.6.1.8, 3.6.1.9
   H2O + UTP → H+ + Diphosphate + UMP  (cytosol)
   Genes: mazG [b2781]

94. Ribonucleoside-triphosphate reductase (UTP) (flavodoxin)
   2 Flavodoxin reduced + 2 H+ + UTP → DUTP + 2 Flavodoxin semi oxidized + H2O  (cytosol)
   Genes: (fldA [b0684] and fpr [b3924] and nrdD [b4238] and nrdG [b4237]) or (fldB [b2895] and fpr [b3924] and nrdD [b4238] and nrdG [b4237]) or (fldA [b0684] and nrdD [b4238]) or (fldB [b2895] and nrdD [b4238])

95. 5'-nucleotidase (XMP), EC 3.1.3.5
   H2O + Xanthosine 5'-phosphate → Phosphate + Xanthosine  (periplasm)
   Genes: ushA [b0480] or aphA [b4055]

96. 5'-nucleotidase (IMP), EC 3.1.3.5, 3.1.3.99
   H2O + IMP → Inosine + Phosphate  (periplasm)
   Genes: ushA [b0480] or aphA [b4055]

97. 5'-nucleotidase (dIMP) (periplasm)
   DIMP C10H12N4O7P + H2O → Deoxyinosine + Phosphate  (periplasm)
   Genes: ushA [b0480] or aphA [b4055]

98. 5'-nucleotidase (dUMP), EC 3.1.3.5, 3.1.3.89
   DUMP + H2O → Deoxyuridine + Phosphate  (periplasm)
   Genes: ushA [b0480] or aphA [b4055]

99. 5'-nucleotidase (UMP), EC 3.1.3.5
   H2O + UMP → Phosphate + Uridine  (periplasm)
   Genes: ushA [b0480] or aphA [b4055]

100. 5'-nucleotidase (dCMP), EC 3.1.3.5, 3.1.3.89
   DCMP + H2O → Deoxycytidine + Phosphate  (periplasm)
   Genes: ushA [b0480] or aphA [b4055]

101. 5'-nucleotidase (CMP), EC 3.1.3.5, 3.1.3.91
   CMP + H2O → Cytidine + Phosphate  (cytosol)
   Genes: umpG [b2744]

102. Cytidine deaminase, EC 3.5.4.5
   Cytidine + H2O + H+ → Ammonium + Uridine  (cytosol)
   Genes: cdd [b2143]

103. Cytidine kinase (GTP), EC 2.7.1.48, 2.7.1.213
   Cytidine + GTP → CMP + GDP + H+  (cytosol)
   Genes: udk [b2066]

104. 5'-nucleotidase (CMP), EC 3.1.3.5, 3.1.3.91
   CMP + H2O → Cytidine + Phosphate  (periplasm)
   Genes: ushA [b0480] or aphA [b4055]

105. 5'-nucleotidase (GMP), EC 3.1.3.5
   GMP + H2O → Guanosine + Phosphate  (periplasm)
   Genes: ushA [b0480] or aphA [b4055]

106. 5'-nucleotidase (dTMP), EC 3.1.3.35, 3.1.3.89, 3.1.3.5
   DTMP + H2O → Phosphate + Thymidine  (periplasm)
   Genes: ushA [b0480] or aphA [b4055]

107. 5'-nucleotidase (dAMP), EC 3.1.3.5, 3.1.3.89
   DAMP + H2O → Deoxyadenosine + Phosphate  (periplasm)
   Genes: ushA [b0480] or aphA [b4055]

108. 5'-nucleotidase (AMP), EC 3.1.3.5
   AMP + H2O → Adenosine + Phosphate  (cytosol)
   Genes: umpG [b2744]

109. Adenosine deaminase, EC 3.5.4.4
   Adenosine + H2O + H+ → Inosine + Ammonium  (cytosol)
   Genes: add [b1623]

110. Adenosine kinase, EC 2.7.1.74, 2.7.1.20
   Adenosine + ATP → ADP + AMP + H+  (cytosol)
   Genes: adk [b0474]

111. Nucleoside-triphosphatase (GTP), EC 3.6.1.5, 3.6.5.5, 3.6.1.15, 3.6.5.3, 3.6.5.1, 3.6.5.2, 3.6.5.6, 3.6.5.4
   GTP + H2O → GDP + H+ + Phosphate  (cytosol)
   Genes: rsgA [b4161]

112. Nucleoside-triphosphatase (GTP) (periplasm), EC 3.6.1.5, 3.6.5.5, 3.6.1.15, 3.6.5.3, 3.6.5.1, 3.6.5.2, 3.6.5.6, 3.6.5.4
   GTP + H2O → GDP + H+ + Phosphate  (periplasm)
   Genes: appA [b0980]

113. 5'-nucleotidase (AMP), EC 3.1.3.5
   AMP + H2O → Adenosine + Phosphate  (periplasm)
   Genes: ushA [b0480] or aphA [b4055]

114. 5'-nucleotidase (dGMP), EC 3.1.3.5, 3.1.3.89
   DGMP + H2O → Deoxyguanosine + Phosphate  (periplasm)
   Genes: ushA [b0480] or aphA [b4055]

115. Nucleoside triphosphate pyrophosphorylase (gtp), EC 3.6.1.8, 3.6.1.-, 3.6.1.9
   GTP + H2O → GMP + H+ + Diphosphate  (cytosol)
   Genes: mutT [b0099] or mazG [b2781]

116. Nucleoside triphosphate pyrophosphorylase (atp), EC 3.6.1.8, 3.6.1.9
   ATP + H2O → AMP + H+ + Diphosphate  (cytosol)
   Genes: mazG [b2781]

117. Nucleoside triphosphate tripolyhydrolase
   GTP + H2O → Guanosine + Inorganic triphosphate  (cytosol)
   Genes: dgt [b0160]

118. Ribonucleoside-diphosphate reductase (ADP), EC 1.17.4.1
   ADP + Reduced thioredoxin → DADP + H2O + Oxidized thioredoxin  (cytosol)
   Genes: (nrdA [b2234] and nrdB [b2235] and trxC [b2582]) or (nrdA [b2234] and nrdB [b2235] and trxA [b3781])

119. Deoxyadenylate kinase, EC 2.7.4.11, 2.7.4.13, 2.7.4.3
   ATP + DAMP ⇌ ADP + DADP  (cytosol)
   Genes: adk [b0474]

120. Nucleoside-diphosphate kinase (ATP:dADP), EC 2.7.4.6
   ATP + DADP ⇌ ADP + DATP  (cytosol)
   Genes: adk [b0474] or ndk [b2518]

121. DATP amine hydrolysis (spontaneous)
   DATP + H2O + H+ → DITP(4-) + Ammonium  (cytosol)
   Genes: none (spontaneous)

122. Nucleoside-triphosphatase (dITP)
   DITP(4-) + H2O → DIDP; 2'-deoxyinosine-5'-diphosphate(3-) + H+ + Phosphate  (cytosol)
   Genes: yjjX [b4394]

123. Nucleoside triphosphate pyrophosphorylase (ditp), EC 3.6.1.66, 3.6.1.-
   DITP(4-) + H2O → DIMP C10H12N4O7P + H+ + Diphosphate  (cytosol)
   Genes: rdgB [b2954]

124. 5'-nucleotidase (dIMP)
   DIMP C10H12N4O7P + H2O → Deoxyinosine + Phosphate  (cytosol)
   Genes: yfbR [b2291] or umpG [b2744]

125. Nucleoside triphosphate pyrophosphorylase (datp), EC 3.6.1.19, 3.6.1.9
   DATP + H2O → DAMP + H+ + Diphosphate  (cytosol)
   Genes: mazG [b2781] or nudB [b1865]

126. 5'-nucleotidase (dAMP), EC 3.1.3.5, 3.1.3.89
   DAMP + H2O → Deoxyadenosine + Phosphate  (cytosol)
   Genes: yfbR [b2291] or umpG [b2744]

127. Deoxyadenosine deaminase, EC 3.5.4.4
   Deoxyadenosine + H2O + H+ → Deoxyinosine + Ammonium  (cytosol)
   Genes: add [b1623]

128. Ribonucleoside-diphosphate reductase (ADP) (glutaredoxin)
   ADP + Glutaredoxin (reduced) → DADP + Glutaredoxin (oxidized) + H2O  (cytosol)
   Genes: (grxB [b1064] and nrdE [b2675] and nrdF [b2676]) or (grxC [b3610] and nrdE [b2675] and nrdF [b2676]) or (grxD [b1654] and nrdE [b2675] and nrdF [b2676]) or (grxA [b0849] and nrdE [b2675] and nrdF [b2676])

129. Ribonucleoside-diphosphate reductase (GDP), EC 1.17.4.1
   GDP + Reduced thioredoxin → DGDP + H2O + Oxidized thioredoxin  (cytosol)
   Genes: (nrdA [b2234] and nrdB [b2235] and trxA [b3781]) or (nrdA [b2234] and nrdB [b2235] and trxC [b2582])

130. Deoxyguanylate kinase (dGMP:ATP), EC 2.7.4.13, 2.7.4.12, 2.7.4.8
   ATP + DGMP ⇌ ADP + DGDP  (cytosol)
   Genes: gmk [b3648]

131. Nucleoside-diphosphate kinase (ATP:dGDP), EC 2.7.4.6
   ATP + DGDP ⇌ ADP + DGTP  (cytosol)
   Genes: adk [b0474] or ndk [b2518]

132. Nucleoside triphosphate pyrophosphorylase (dgtp), EC 3.6.1.-, 3.6.1.19, 3.6.1.9
   DGTP + H2O → DGMP + H+ + Diphosphate  (cytosol)
   Genes: mutT [b0099] or mazG [b2781]

133. 5'-nucleotidase (dGMP), EC 3.1.3.5, 3.1.3.89
   DGMP + H2O → Deoxyguanosine + Phosphate  (cytosol)
   Genes: yfbR [b2291] or umpG [b2744]

134. Nucleoside triphosphate tripolyhydrolase, EC 3.1.5.1
   DGTP + H2O → Deoxyguanosine + Inorganic triphosphate  (cytosol)
   Genes: dgt [b0160]

135. Ribonucleoside-diphosphate reductase (GDP) (glutaredoxin)
   GDP + Glutaredoxin (reduced) → DGDP + Glutaredoxin (oxidized) + H2O  (cytosol)
   Genes: (grxA [b0849] and nrdE [b2675] and nrdF [b2676]) or (grxC [b3610] and nrdE [b2675] and nrdF [b2676]) or (grxB [b1064] and nrdE [b2675] and nrdF [b2676]) or (grxD [b1654] and nrdE [b2675] and nrdF [b2676])

136. Ribonucleoside-diphosphate reductase (UDP), EC 1.17.4.1
   Reduced thioredoxin + UDP → DUDP + H2O + Oxidized thioredoxin  (cytosol)
   Genes: (nrdA [b2234] and nrdB [b2235] and trxA [b3781]) or (nrdA [b2234] and nrdB [b2235] and trxC [b2582])

137. Ribonucleoside-diphosphate reductase (UDP) (glutaredoxin)
   Glutaredoxin (reduced) + UDP → DUDP + Glutaredoxin (oxidized) + H2O  (cytosol)
   Genes: (grxA [b0849] and nrdE [b2675] and nrdF [b2676]) or (grxB [b1064] and nrdE [b2675] and nrdF [b2676]) or (grxC [b3610] and nrdE [b2675] and nrdF [b2676]) or (grxD [b1654] and nrdE [b2675] and nrdF [b2676])

138. Ribonucleoside-triphosphate reductase (ATP) (flavodoxin)
   ATP + 2 Flavodoxin reduced + 2 H+ → DATP + 2 Flavodoxin semi oxidized + H2O  (cytosol)
   Genes: (fldA [b0684] and fpr [b3924] and nrdD [b4238] and nrdG [b4237]) or (fldB [b2895] and fpr [b3924] and nrdD [b4238] and nrdG [b4237]) or (fldA [b0684] and nrdD [b4238]) or (fldB [b2895] and nrdD [b4238])

139. Ribonucleoside-triphosphate reductase (GTP) (flavodoxin)
   2 Flavodoxin reduced + GTP + 2 H+ → DGTP + 2 Flavodoxin semi oxidized + H2O  (cytosol)
   Genes: (fldA [b0684] and fpr [b3924] and nrdD [b4238] and nrdG [b4237]) or (fldB [b2895] and fpr [b3924] and nrdD [b4238] and nrdG [b4237]) or (fldA [b0684] and nrdD [b4238]) or (fldB [b2895] and nrdD [b4238])

Genes: cpdB, rutD, add, adeD, adk, cyaA, nudE, nudF, apt, amn, apaH, lysU, cdd, udk, codA, cmk, gmk, dcd, tmk, preA, preT, tdk, deoA, deoD, dut, nudI, guaD, gpt, hpt, gsk, xdhA, xdhB, xdhC, rihC, ndk, rutE, ydfG, nadD, yfbR, umpG, yjjG, ushA, aphA, rsgA, yjjX, appA, mutT, mazG, rdgB, nudG, nudB, dgt, dosP, rutC, fldA, fpr, nrdD, nrdG, fldB, udp, rutA, rutF, xapA, thyA, pyrH, upp, nrdA, nrdB, trxC, trxA, rutB, grxB, nrdE, nrdF, grxC, grxD, grxA